Organism: Mus musculus
Category: Metabolic
Propagated by homology from PW038053

Description:
A triglyceride (TG, triacylglycerol, TAG, or triacylglyceride) is an ester derived from glycerol and three fatty acids. Triglycerides are the main constituents of body fat in humans and other animals, as well as vegetable fat. They are also present in the blood to enable the bidirectional transference of adipose fat and blood glucose from the liver, and are a major component of human skin oils. (Wikipedia) De novo biosynthesis of triglycerides is also known as the phosphatidic acid pathway, and it is mainly associated with the liver and adipose tissue. All membrane-localized enzymes are coloured dark green in the image. First, dihydroxyacetone phosphate (or glycerone phosphate) from glycolysis is used by the cytosolic enzyme glycerol-3-phosphate dehydrogenase [NAD(+)] to synthesize sn-glycerol 3-phosphate. Second, the mitochondrial outer membrane enzyme glycerol-3-phosphate acyltransferase esterifies an acyl-group to the sn-1 position of sn-glycerol 3-phosphate to form 1-acyl-sn-glycerol 3-phosphate (lysophosphatidic acid or LPA). The next three steps are localized to the endoplasmic reticulum membrane. The enzyme 1-acyl-sn-glycerol-3-phosphate acyltransferase converts LPA into phosphatidic acid (1,2-diacyl-sn-glycerol 3-phosphate) by esterifying an acyl-group to the sn-2 position of the glycerol backbone. Next, magnesium-dependent phosphatidate phosphatase catalyzes the conversion of phosphatidic acid into diacylglycerol. Last, the enzyme diacylglycerol O-acyltransferase synthesizes triacylglycerol from diacylglycerol and a fatty acyl-CoA.

Reactions among these elements:
1. Dihydroxyacetone phosphate + NADH => Glycerol 3-phosphate + NAD; catalyst: Glycerol-3-phosphate dehydrogenase [NAD(+)], cytoplasmic (Gpd1)
2. Nervonoyl-CoA + Glycerol 3-phosphate => Coenzyme A + LysoPA(24:1(15Z)/0:0); catalyst: Glycerol-3-phosphate acyltransferase (Gpam)
3. LysoPA(24:1(15Z)/0:0) + Nervonoyl-CoA => Coenzyme A + PA(24:1(15Z)/24:1(15Z)); catalyst: 1-Acyl-sn-glycerol-3-phosphate acyltransferase (Agpat2)
4. PA(24:1(15Z)/24:1(15Z)) + Water => DG(24:1(15Z)/24:1(15Z)/0:0) + Phosphate; catalyst: Phosphatidate phosphatase (Lpin1)
5. DG(24:1(15Z)/24:1(15Z)/0:0) + Dihomo-γ-Linolenoyl-CoA => TG(24:1(15Z)/24:1(15Z)/20:3(8Z,11Z,14Z)) + Coenzyme A; catalyst: Diacylglycerol O-acyltransferase

Proteins:
Glycerol-3-phosphate dehydrogenase [NAD(+)], cytoplasmic (Gpd1, P13707)

Metabolites:
Coenzyme A; DG(24:1(15Z)/24:1(15Z)/0:0); Dihomo-γ-Linolenoyl-CoA; Dihydroxyacetone phosphate; Glycerol 3-phosphate; Hydrogen Ion; LysoPA(24:1(15Z)/0:0); NAD; NADH; Nervonoyl-CoA; PA(24:1(15Z)/24:1(15Z)); Phosphate; TG(24:1(15Z)/24:1(15Z)/20:3(8Z,11Z,14Z)); Water

Pathway: De Novo Triacylglycerol Biosynthesis TG(24:1(15Z)/24:1(15Z)/20:3(8Z,11Z,14Z)) (PW147409)